# Cardiolipin Biosynthesis CL(10:0/14:0/i-14:0/19:0) (SMP0177662)

Organism: Homo sapiens
Category: Metabolic

## Summary
Cardiolipin (CL) is an important component of the inner mitochondrial membrane where it constitutes about 20% of the total lipid composition. It is essential for the optimal function of numerous enzymes that are involved in mitochondrial energy metabolism (Wikipedia). Cardiolipin biosynthesis occurs mainly in the mitochondria, but there also exists an alternative synthesis route for CDP-diacylglycerol that takes place in the endoplasmic reticulum. This second route may supplement this pathway. All membrane-localized enzymes are coloured dark green in the image. First, dihydroxyacetone phosphate (or glycerone phosphate) from glycolysis is used by the cytosolic enzyme glycerol-3-phosphate dehydrogenase [NAD(+)] to synthesize sn-glycerol 3-phosphate. Second, the mitochondrial outer membrane enzyme glycerol-3-phosphate acyltransferase esterifies an acyl-group to the sn-1 position of sn-glycerol 3-phosphate to form 1-acyl-sn-glycerol 3-phosphate (lysophosphatidic acid or LPA). Third, the enzyme 1-acyl-sn-glycerol-3-phosphate acyltransferase converts LPA into phosphatidic acid (PA or 1,2-diacyl-sn-glycerol 3-phosphate) by esterifying an acyl-group to the sn-2 position of the glycerol backbone. PA is then transferred to the inner mitochondrial membrane to continue cardiolipin synthesis. Fourth, magnesium-dependent phosphatidate cytidylyltransferase catalyzes the conversion of PA into CDP-diacylglycerol. Fifth, CDP-diacylglycerol--glycerol-3-phosphate 3-phosphatidyltransferase synthesizes phosphatidylglycerophosphate (PGP). Sixth, phosphatidylglycerophosphatase and protein-tyrosine phosphatase dephosphorylates PGP to form phosphatidylglycerol (PG). Last, cardiolipin synthase catalyzes the synthesis of cardiolipin by transferring a phosphatidyl group from a second CDP-diacylglycerol to PG. It requires a divalent metal cation cofactor.

## Reactions among these elements
1. Dihydroxyacetone phosphate + NADH => Glycerol 3-phosphate + NAD; catalysed by Glycerol-3-phosphate dehydrogenase [NAD(+)], cytoplasmic (GPD1)
2. Decanoyl-CoA + Glycerol 3-phosphate => Coenzyme A + LysoPA(10:0/0:0); catalysed by Glycerol-3-phosphate acyltransferase (GPAM), glycerol-3-phosphate acyltransferase
3. LysoPA(10:0/0:0) + Tetradecanoyl-CoA  => Coenzyme A + PA(10:0/14:0); catalysed by 1-Acyl-sn-glycerol-3-phosphate acyltransferase epsilon

## Proteins
Glycerol-3-phosphate dehydrogenase [NAD(+)], cytoplasmic (GPD1, P21695); 1-Acyl-sn-glycerol-3-phosphate acyltransferase epsilon (AGPAT5, Q9NUQ2); Phosphatidate cytidylyltransferase 2 (CDS2, O95674); CDP-diacylglycerol--glycerol-3-phosphate 3-phosphatidyltransferase, mitochondrial (PGS1, Q32NB8); Phosphatidylglycerophosphatase and protein-tyrosine phosphatase 1 (PTPMT1, Q8WUK0); Cardiolipin synthase (CRLS1, Q9UJA2); Glycerol-3-phosphate acyltransferase

## Genes in the diagram
GPAM

## Metabolites
CDP-DG(10:0/14:0); Coenzyme A; Cytidine monophosphate; Cytidine triphosphate; Decanoyl-CoA; Dihydroxyacetone phosphate; Glycerol 3-phosphate; Hydrogen Ion; LysoPA(10:0/0:0); NAD; NADH; PA(10:0/14:0); PG(16:0/16:0); PGP(10:0/14:0); Phosphate; Pyrophosphate; Tetradecanoyl-CoA ; Water

## References
PMID 16678169, PMID 21173190, PMID 22409430, PMID 18238778, PMID 16460752, PMID 24549054, PMID 7772607, PMID 14702039, PMID 17974005